AGORA2 Streptococcus pneumoniae gamPNI0373: genome-scale metabolic model of Streptococcus pneumoniae gamPNI0373 (version 2.01)
AGORA2 reconstructs the metabolism of human-associated microbes: drafts from KBase/ModelSEED refined with the DEMETER pipeline (Heinken et al. 2023, PMID 36658342).

The model has 1078 reactions, 932 metabolites and 645 genes. Metabolites by compartment: cytosol 789, extracellular space 143.

Subsystems (reactions, genes):
- Exchange/demand reaction: 157, 108
- Transport, extracellular: 143, 125
- Glycerophospholipid metabolism: 118, 15
- Fatty acid synthesis: 77, 3
- Nucleotide interconversion: 53, 24
- Cell wall biosynthesis: 39, 21
- Glycolysis/gluconeogenesis: 30, 30
- Folate metabolism: 23, 17
- Valine, leucine, and isoleucine metabolism: 22, 12
- Pyrimidine synthesis: 22, 15
- Ubiquinone and other terpenoid-quinone biosynthesis: 21, 1
- Methionine and cysteine metabolism: 20, 21
- Starch and sucrose metabolism: 20, 8
- Peptide metabolism: 18, 2
- Pentose phosphate pathway: 18, 18
- Arginine and proline metabolism: 15, 10
- Pyruvate metabolism: 15, 19
- Aminosugar metabolism: 13, 18
- Glycine, serine, alanine, and threonine metabolism: 12, 9
- Vitamin B12 metabolism: 11, 1
- CoA synthesis: 11, 8
- Purine synthesis: 11, 10
- Vitamin B2 metabolism: 11, 9
- Phenylalanine metabolism: 11, 12
- NAD metabolism: 11, 9
- Galactose metabolism: 10, 13
- Alanine and aspartate metabolism: 9, 9
- Terpenoid backbone biosynthesis: 9, 1
- Thiamine metabolism: 9, 12
- Lysine metabolism: 8, 7
- Tryptophan metabolism: 8, 11
- Plant polysaccharide degradation: 8, 1
- Purine catabolism: 7, 6
- Heme synthesis: 7, 2
- Pyrimidine catabolism: 7, 8
- Fructose and mannose metabolism: 7, 7
- Pentose and glucuronate interconversions: 6, 4
- Glutamate metabolism: 6, 5
- Glutathione metabolism: 5, 3
- Drug metabolism: 5, 4
- Squalene and cholesterol synthesis: 5, 5
- Vitamin B6 metabolism: 4, 5
- Nucleotide salvage pathway: 4, 4
- Reactions with no subsystem: 4, 5
- Tetrahydrobiopterin metabolism: 3, 2
- Cholesterol metabolism: 3, 2
- Urea cycle: 3, 2
- Hyaluronan metabolism: 3, 0
- Inositol phosphate metabolism: 3, 1
- Propanoate metabolism: 3, 4
- Glyoxylate and dicarboxylate metabolism: 3, 2
- Tyrosine metabolism: 3, 4
- Butanoate metabolism: 2, 5
- Fatty acid oxidation: 2, 3
- Nucleotide sugar metabolism: 2, 3
- tRNA Charging: 2, 1
- ROS detoxification: 2, 2
- Benzoate degradation: 1, 1
- Ascorbate and aldarate metabolism: 1, 1
- Beta-alanine metabolism: 1, 0
- Biotin metabolism: 1, 3
- Citric acid cycle: 1, 0
- Lipopolysaccharide biosynthesis: 1, 1
- Miscellaneous: 1, 1
- Biosynthesis of siderophore group nonribosomal peptides: 1, 1
- Oxidative phosphorylation: 1, 1
- Lipoate metabolism: 1, 1
- Others: 1, 2
- Sulfur metabolism: 1, 2
- Methane metabolism: 1, 0
- Unassigned: 1, 3